Biotin metabolism in Nostoc sp. PCC 7107
Subsystem of Path2Models BMID000000142773, a genome-scale metabolic model of Nostoc sp. PCC 7107. It holds 14 reactions and 11 genes.
The model assigns no subsystems; reactions are grouped by the KEGG pathway of their KEGG reaction, so a group may be only a fragment of its pathway. Arrows are two-way because the pipeline did not curate directions.

- H(+) + AMP + Holo-[carboxylase] <-> biotinyl-5'-AMP + Apo-[carboxylase] in the intracellular. Biotinyl-5'-AMP:apo-[carboxylase] ligase (AMP-forming) (EC 6.3.4.10, 6.3.4.11, 6.3.4.15, 6.3.4.9), encoded by Nos7107_4987.
- H(+) + ATP + biotin <-> diphosphate(3-) + biotinyl-5'-AMP in the intracellular. biotin:CoA ligase (AMP-forming) (EC 6.2.1.11, 6.3.4.10, 6.3.4.11, 6.3.4.15, 6.3.4.9), encoded by Nos7107_4987.
- 2 H(+) + dethiobiotin(1-) + 2 S-adenosyl-L-methionine + 2 e(-) + a sulfur acceptor <-> biotin + 2 5'-deoxyadenosine + 2 L-methionine zwitterion in the intracellular. dethiobiotin:sulfur sulfurtransferase (EC 2.8.1.6), encoded by Nos7107_0181.
- 3 H(+) + dethiobiotin(1-) + ADP + phosphate <-> 7,8-diaminononanoate cation + CO(2) + ATP in the intracellular. 7,8-Diaminononanoate:carbon-dioxide cyclo-ligase (EC 6.3.3.3), encoded by Nos7107_2972.
- H(+) + L-alanine zwitterion + pimeloyl-CoA(5-) <-> 8-amino-7-oxononanoic acid zwitterion + CoA + CO(2) in the intracellular. 6-Carboxyhexanoyl-CoA:L-alanine C-carboxyhexanoyltransferase (decarboxylating) (EC 2.3.1.47), encoded by Nos7107_0215.
- 8-amino-7-oxononanoic acid zwitterion + CO(2) + holo-[acyl-carrier protein] <-> Pimelyl-[acyl-carrier protein] + L-alanine zwitterion in the intracellular. RXN-11484.c (EC 2.3.1.47), encoded by Nos7107_0215.
- CO(2) + holo-[acyl-carrier protein] + 3-Ketopimeloyl-[acp] methyl ester <-> carboxyacetyl-[acyl-carrier protein] + Glutaryl-[acp] methyl ester in the intracellular. glutaryl-[acp]-methyl-ester:malonyl-[acyl-carrier protein] C-acyltransferase (decarboxylating) (EC 2.3.1.179, 2.3.1.41), encoded by Nos7107_2460 or Nos7107_2720.
- H(+) + NADPH + Enoylglutaryl-[acp] methyl ester <-> NADP(+) + Glutaryl-[acp] methyl ester in the intracellular. glutaryl-[acp]-methyl-ester:NADP+ oxidoreductase (EC 1.3.1.10), encoded by Nos7107_2479.
- H(+) + NADPH + 3-Ketoglutaryl-[acp] methyl ester <-> NADP(+) + 3-Hydroxyglutaryl-[acp] methyl ester in the intracellular. 3-hydroxyglutaryl-[acp]-methyl-ester:NADP+ oxidoreductase (EC 1.1.1.100), encoded by Nos7107_0953 or Nos7107_1324 or Nos7107_5203.
- H2O + Enoylglutaryl-[acp] methyl ester <-> 3-Hydroxyglutaryl-[acp] methyl ester in the intracellular. 3-hydroxyglutaryl-[acp]-methyl-ester hydro-lyase (EC 4.2.1.59), encoded by Nos7107_3002.
- H(+) + NADPH + 3-Ketopimeloyl-[acp] methyl ester <-> NADP(+) + 3-Hydroxypimeloyl-[acp] methyl ester in the intracellular. 3-hydroxypimeloyl-[acp]-methyl-ester:NADP+ oxidoreductase (EC 1.1.1.100), encoded by Nos7107_0953 or Nos7107_1324 or Nos7107_5203.
- H2O + Enoylpimeloyl-[acp] methyl ester <-> 3-Hydroxypimeloyl-[acp] methyl ester in the intracellular. 3-hydroxypimeloyl-[acp]-methyl-ester hydro-lyase (EC 4.2.1.59), encoded by Nos7107_3002.
- H(+) + NADPH + Enoylpimeloyl-[acp] methyl ester <-> Pimelyl-[acyl-carrier protein] methyl ester + NADP(+) in the intracellular. pimelyl-[acyl-carrier protein]-methyl-ester:NADP+ oxidoreductase (EC 1.3.1.10), encoded by Nos7107_2479.
- CO(2) + holo-[acyl-carrier protein] + 3-Ketoglutaryl-[acp] methyl ester <-> carboxyacetyl-[acyl-carrier protein] + Malonyl-[acp] methyl ester in the intracellular. malonyl-[acyl-carrier protein]-methyl-ester:malonyl-[acyl-carrier protein] C-acyltransferase (EC 2.3.1.179, 2.3.1.41), encoded by Nos7107_2460 or Nos7107_2720.